Pathway: Nitrogen cycle - Clostridium perfringens ATCC 13124
KEGG pathway cpf01310
Organism: Clostridium perfringens ATCC 13124 (Prokaryotes > Bacteria > Clostridia > Clostridium)
The steps and any description are KEGG's general ones. This genome's genes are matched to them by orthology.
Class: Pathway map

This map is essentially the same as map00910 Nitrogen metabolism, but an emphasis here is how chemical compounds are transformed as a biogeochemical cycle and how different microorganisms are involved in specific transformation processes represented by KEGG module M numbers. They include: nitrogen fixation of converting atmospheric nitrogen to ammonia by diazotrophs, such as Rhizobium and Klebsiella, nitrification or oxidation of ammonia to nitrite and nitrate by denitrifying bacteria, such as Nitrosospira, denitrification or reduction of nitrate ultimately to molecular nitrogen by denitrifying bacteria, such as Pseudomonas, dissimilatory nitrate reduction from nitrate to ammonia by many bacteria including Enterobacteria, and annamox or anaerobic ammonium oxidation for conversion of nitrite and ammonium ion directly to molecular nitrogen by certain Planctomycetota. In the nitrogen cycle, eukaryotes are involved only in the energy-consuming assimilatory nitrate reduction. More details of organism groups responsible for each transformation step can be viewed from Taxonomy mapping.

## Reactions
  Nitrite => Ammonia. Ammonia + 2 H2O + 6 Oxidized ferredoxin <=> Nitrite + 6 Reduced ferredoxin + 6 H+ (R00790, EC 1.7.7.1). Catalysed by ferredoxin-nitrite reductase: CPF_0526.
